Propanoate metabolism in Morganella morganii
Subsystem of Morganella_morganii_subsp_morganii_KT (opencobra/cobratoolbox), a genome-scale metabolic model of Morganella morganii. It holds 13 reactions and 16 genes.

- 2-Hydroxybutyrate + Nicotinamide adenine dinucleotide ⇌ proton + 2-Oxobutanoate + Nicotinamide adenine dinucleotide - reduced in the cytosol. 2-Hydroxybutyrate:NAD+ oxidoreductase (EC 1.1.1.27), encoded by g.24411.CDS.1195.
- 2-Oxobutanoate + Coenzyme A → Propanoyl-CoA + Formate in the cytosol. 2-Oxobutanoate formate lyase (EC 2.3.1, 2.3.1.54), encoded by g.24411.CDS.1846 or g.24411.CDS.808.
- Water + Propanoyl-CoA + Oxaloacetate → proton + Coenzyme A + 2-methylcitrate(3-) in the cytosol. 2-methylcitrate synthase (EC 2.3.3.5), encoded by g.24411.CDS.3540.
- 2-methylcitrate(3-) → Water + (Z)-but-2-ene-1,2,3-tricarboxylate in the cytosol. 2-methylcitrate dehydratase (EC 4.2.1.79), encoded by g.24411.CDS.3129.
- hydrogenphosphate + Propanoyl-CoA → Coenzyme A + Propanoyl phosphate in the cytosol. Phosphate acetyltransferase (EC 2.3.1.222, 2.3.1.8), encoded by g.24411.CDS.1770 or g.24411.CDS.813.
- ADP + Propanoyl phosphate ⇌ ATP + propionate in the cytosol. Propionate kinase (EC 2.7.2.15), encoded by g.24411.CDS.702.
- Coenzyme A + ATP + propionate → hydrogenphosphate + ADP + Propanoyl-CoA in the cytosol. acetate-CoA ligase (ADP-forming) (EC 6.2.1.13), encoded by unknown gene and g.24411.CDS.2345.
- pyruvate + (S)-methylmalonyl-CoA(5-) ⇌ Propanoyl-CoA + Oxaloacetate in the cytosol. S 2 Methyl 3 oxopropanoyl CoA pyruvate carboxyltransferase, encoded by g.24411.CDS.421.
- Malonyl-CoA + pyruvate ⇌ Acetyl-CoA + Oxaloacetate in the cytosol. Malonyl CoA pyruvate carboxytransferase, encoded by g.24411.CDS.421.
- Nicotinamide adenine dinucleotide + 3-hydroxypropionate ⇌ proton + Nicotinamide adenine dinucleotide - reduced + 3-oxopropanoate in the cytosol. 3-hydroxypropionate dehydrogenase (EC 1.1.1.59), encoded by g.24411.CDS.3301.
- Nicotinamide adenine dinucleotide phosphate + Coenzyme A + 3-oxopropanoate ⇌ proton + Nicotinamide adenine dinucleotide phosphate - reduced + Malonyl-CoA in the cytosol. 3-Oxopropanoate:NADP+ oxidoreductase (decarboxylating, CoA-acetylating), encoded by g.24411.CDS.1782 or g.24411.CDS.434.
- Coenzyme A + ATP + acetoacetate → Acetoacetyl-CoA + AMP + Diphosphate in the cytosol. Acetoacetyl-CoA:acetate CoA-transferase (EC 6.2.1.16), encoded by (g.24411.CDS.2083 or g.24411.CDS.3160) and unknown gene.
- (2S,3R)-3-hydroxybutane-1,2,3-tricarboxylate ⇌ pyruvate + Succinate in the cytosol. methylisocitrate lyase (EC 4.1.3.30), encoded by g.24411.CDS.3380.